28111.0 (lanl/friendlyNets): Glycerophospholipid metabolism
Organism: Bacteroides eggerthii
5 reactions and 8 genes.
The model file names no subsystems; reactions are grouped by the subsystem or pathway that their identifiers have in BiGG, VMH, KEGG or MetaCyc, so a group may be only a fragment of its pathway.

1. sn-Glycero-3-phosphocholine glycerophosphohydrolase, EC 3.1.4.2, 3.1.4.46
   Glycerophosphocholine + H2O -> Choline + H+ + Glycerol-3-phosphate  (cytosol)
   Genes: QRQ47813.1 or QRQ47894.1 or QRQ49000.1 or QRQ50276.1 or QRQ47461.1

2. sn-Glycerol-3-phosphate:NADP+ 2-oxidoreductase, EC 1.1.1.94
   NADP + Glycerol-3-phosphate <-> NADPH + H+ + Glycerone-phosphate  (cytosol)
   Genes: QRQ49776.1

3. sn-Glycerol-3-phosphate:NAD+ 2-oxidoreductase, EC 1.1.1.8, 1.1.1.94
   NAD + Glycerol-3-phosphate <-> NADH + H+ + Glycerone-phosphate  (cytosol)
   Genes: QRQ49776.1

4. sn-Glycerol-3-phosphate:(acceptor) 2-oxidoreductase, EC 1.1.5.3, 1.1.99.5
   FAD + H+ + Glycerol-3-phosphate <-> Glycerone-phosphate + FADH2  (cytosol)
   Genes: QRQ48977.1 or QRQ48978.1

5. sn-Glycero-3-phosphoethanolamine glycerophosphohydrolase, EC 3.1.4.2, 3.1.4.46
   Glycerophosphoethanolamine + H2O -> Aminoethanol + H+ + Glycerol-3-phosphate  (cytosol)
   Genes: QRQ47813.1 or QRQ47894.1 or QRQ49000.1 or QRQ50276.1 or QRQ47461.1